A KEGG organism pathway
Organism: Paenibacillus mucilaginosus 3016 (Prokaryotes > Bacteria > Bacilli > Paenibacillus)
Projected from a reference pathway through KEGG orthologs, so not all of it need apply to this organism.

## Reaction sequence 1
(1) beta-D-Glucose 6-phosphate => D-Glucono-1,5-lactone 6-phosphate. beta-D-Glucose 6-phosphate + NADP+ <=> D-Glucono-1,5-lactone 6-phosphate + NADPH + H+ (R02736, EC 1.1.1.363, 1.1.1.49). Catalysed by glucose-6-phosphate 1-dehydrogenase: PM3016_965. Alternatively: beta-D-Glucose 6-phosphate + NAD+ <=> D-Glucono-1,5-lactone 6-phosphate + NADH + H+ (R10907, EC 1.1.1.363). Catalysed by glucose-6-phosphate 1-dehydrogenase: PM3016_965.
(2) D-Glucono-1,5-lactone 6-phosphate => 6-Phospho-D-gluconate. D-Glucono-1,5-lactone 6-phosphate + H2O <=> 6-Phospho-D-gluconate (R02035, EC 3.1.1.31). Catalysed by 6-phosphogluconolactonase: PM3016_519, PM3016_6746.
(3) 6-Phospho-D-gluconate => D-Ribulose 5-phosphate. 6-Phospho-D-gluconate + NADP+ <=> D-Ribulose 5-phosphate + CO2 + NADPH + H+ (R01528, EC 1.1.1.44). Catalysed by 6-phosphogluconate dehydrogenase: PM3016_714, PM3016_5312. Alternatively: 6-Phospho-D-gluconate + NAD+ <=> D-Ribulose 5-phosphate + CO2 + NADH + H+ (R10221, EC 1.1.1.343). Catalysed by 6-phosphogluconate dehydrogenase: PM3016_714, PM3016_5312.
(4) D-Ribulose 5-phosphate <=> D-Xylulose 5-phosphate (R01529, EC 5.1.3.1). Catalysed by ribulose-phosphate 3-epimerase: PM3016_5239.
(5) From the product of step 3: D-Ribulose 5-phosphate <=> D-Ribose 5-phosphate. D-Ribose 5-phosphate <=> D-Ribulose 5-phosphate (R01056, EC 5.3.1.6). Catalysed by ribose 5-phosphate isomerase A: PM3016_3602; ribose 5-phosphate isomerase B: PM3016_39.
(6) D-Ribose 5-phosphate + D-Xylulose 5-phosphate <=> Sedoheptulose 7-phosphate + D-Glyceraldehyde 3-phosphate. Sedoheptulose 7-phosphate + D-Glyceraldehyde 3-phosphate <=> D-Ribose 5-phosphate + D-Xylulose 5-phosphate (R01641, EC 2.2.1.1). Catalysed by transketolase: PM3016_4191, PM3016_4192, PM3016_5684, PM3016_579, PM3016_3347, PM3016_3348, PM3016_4335, PM3016_4336, PM3016_2230, PM3016_2231.
(7) Sedoheptulose 7-phosphate + D-Glyceraldehyde 3-phosphate <=> D-Erythrose 4-phosphate + D-Fructose 6-phosphate (R08575, EC 2.2.1.2). Catalysed by transaldolase: PM3016_1917, PM3016_5683.
(8) D-Erythrose 4-phosphate + D-Xylulose 5-phosphate <=> D-Fructose 6-phosphate + D-Glyceraldehyde 3-phosphate. D-Fructose 6-phosphate + D-Glyceraldehyde 3-phosphate <=> D-Erythrose 4-phosphate + D-Xylulose 5-phosphate (R01067, EC 2.2.1.1). Catalysed by transketolase: PM3016_4191, PM3016_4192, PM3016_5684, PM3016_579, PM3016_3347, PM3016_3348, PM3016_4335, PM3016_4336, PM3016_2230, PM3016_2231.
(9) D-Fructose 6-phosphate <=> alpha-D-Glucose 6-phosphate. alpha-D-Glucose 6-phosphate <=> D-Fructose 6-phosphate (R13199, EC 5.3.1.9). Catalysed by glucose-6-phosphate isomerase: PM3016_582.
(10) alpha-D-Glucose 6-phosphate <=> beta-D-Glucose 6-phosphate (R02739, EC 5.3.1.9). Catalysed by glucose-6-phosphate isomerase: PM3016_582.

## Reaction sequence 2
(1) D-Ribulose 5-phosphate + Formaldehyde <=> D-arabino-Hex-3-ulose 6-phosphate (R05338, EC 4.1.2.43). Catalysed by 3-hexulose-6-phosphate synthase: PM3016_7402.
(2) D-arabino-Hex-3-ulose 6-phosphate <=> D-Fructose 6-phosphate (R05339, EC 5.3.1.27). Catalysed by 6-phospho-3-hexuloisomerase: PM3016_7401.
(3) D-Fructose 6-phosphate => D-Fructose 1,6-bisphosphate. ATP + D-Fructose 6-phosphate <=> ADP + D-Fructose 1,6-bisphosphate (R00756, EC 2.7.1.11). Catalysed by 6-phosphofructokinase 1: PM3016_1902.
(4) D-Fructose 1,6-bisphosphate <=> D-Glyceraldehyde 3-phosphate. D-Fructose 1,6-bisphosphate <=> Glycerone phosphate + D-Glyceraldehyde 3-phosphate (R01068, EC 4.1.2.13). Catalysed by fructose-bisphosphate aldolase, class II: PM3016_5731, PM3016_7181.

## Further reactions
  2-Dehydro-3-deoxy-6-phospho-D-gluconate <=> D-Glyceraldehyde 3-phosphate + Pyruvate (R05605, EC 4.1.2.14). Catalysed by 2-dehydro-3-deoxyphosphogluconate aldolase / (4S)-4-hydroxy-2-oxoglutarate aldolase: PM3016_506, PM3016_4183, PM3016_1837.
  D-Ribose 5-phosphate <=> 5-Phospho-alpha-D-ribose 1-diphosphate. ATP + D-Ribose 5-phosphate <=> AMP + 5-Phospho-alpha-D-ribose 1-diphosphate (R01049, EC 2.7.6.1). Catalysed by ribose-phosphate pyrophosphokinase: PM3016_4437, PM3016_184.
  2-Dehydro-3-deoxy-D-gluconate => 2-Dehydro-3-deoxy-6-phospho-D-gluconate. ATP + 2-Dehydro-3-deoxy-D-gluconate <=> ADP + 2-Dehydro-3-deoxy-6-phospho-D-gluconate (R01541, EC 2.7.1.45). Catalysed by 2-dehydro-3-deoxygluconokinase: PM3016_505.
  D-Fructose 1,6-bisphosphate => D-Fructose 6-phosphate. D-Fructose 1,6-bisphosphate + H2O <=> D-Fructose 6-phosphate + Orthophosphate (R00762, EC 3.1.3.11). Catalysed by fructose-1,6-bisphosphatase II: PM3016_931.
  alpha-D-Glucose 6-phosphate <=> beta-D-Fructose 6-phosphate (R02740, EC 5.3.1.9). Catalysed by glucose-6-phosphate isomerase: PM3016_582.
  D-Gluconic acid => 6-Phospho-D-gluconate. ATP + D-Gluconic acid <=> ADP + 6-Phospho-D-gluconate (R01737, EC 2.7.1.12). Catalysed by gluconokinase: PM3016_715, PM3016_5314.
  D-Gluconic acid <=> 2-Keto-D-gluconic acid. D-Gluconic acid + NADP+ <=> 2-Keto-D-gluconic acid + NADPH + H+ (R01739, EC 1.1.1.215). Catalysed by glyoxylate/hydroxypyruvate/2-ketogluconate reductase: PM3016_3252.
  D-Ribose <=> D-Ribose 5-phosphate. ATP + D-Ribose <=> ADP + D-Ribose 5-phosphate (R01051, EC 2.7.1.15). Catalysed by ribokinase: PM3016_1340, PM3016_2063.
  alpha-D-Ribose 1-phosphate <=> D-Ribose 5-phosphate (R01057, EC 5.4.2.2, 5.4.2.7). Catalysed by phosphoglucomutase: PM3016_78; phosphopentomutase: PM3016_4694.
  beta-D-Glucose <=> D-Glucono-1,5-lactone. beta-D-Glucose + NAD+ <=> D-Glucono-1,5-lactone + NADH + H+ (R01520, EC 1.1.1.47). Catalysed by glucose 1-dehydrogenase: PM3016_2623.
  beta-D-Glucose <=> D-Glucono-1,5-lactone. beta-D-Glucose + NADP+ <=> D-Glucono-1,5-lactone + NADPH + H+ (R01521, EC 1.1.1.47). Catalysed by glucose 1-dehydrogenase: PM3016_2623.
  2-Deoxy-D-ribose 1-phosphate <=> 2-Deoxy-D-ribose 5-phosphate (R02749, EC 5.4.2.7). Catalysed by phosphopentomutase: PM3016_4694.
  2-Deoxy-D-ribose 5-phosphate <=> D-Glyceraldehyde 3-phosphate. 2-Deoxy-D-ribose 5-phosphate <=> D-Glyceraldehyde 3-phosphate + Acetaldehyde (R01066, EC 4.1.2.4). Catalysed by deoxyribose-phosphate aldolase: PM3016_4697.
  Deoxyribose <=> 2-Deoxy-D-ribose 5-phosphate. 2-Deoxy-D-ribose 5-phosphate + ADP <=> Deoxyribose + ATP (R02750, EC 2.7.1.15). Catalysed by ribokinase: PM3016_1340, PM3016_2063.

## Other genes on the map
  PM3016_1853: glucose dehydrogenase [K22969; EC 1.1.1.47]

## Compounds on the reference map, across all species
Pyruvate; D-Glucose; D-Fructose 6-phosphate; D-Ribose 5-phosphate; D-Glyceraldehyde 3-phosphate; 5-Phospho-alpha-D-ribose 1-diphosphate; D-Ribose; 3-Phospho-D-glycerate; D-Glucono-1,5-lactone; D-Ribulose 5-phosphate; 2-Dehydro-3-deoxy-D-gluconate; beta-D-Glucose; D-Xylulose 5-phosphate; D-Gluconic acid; D-Glycerate; D-Erythrose 4-phosphate; 6-Phospho-D-gluconate; D-Fructose 1,6-bisphosphate; D-Glyceraldehyde; alpha-D-Ribose 1-phosphate; 2-Phospho-D-glycerate; alpha-D-Glucose 6-phosphate; 2-Deoxy-D-ribose 1-phosphate; 2-Deoxy-D-ribose 5-phosphate; D-Ribose 1,5-bisphosphate; beta-D-Glucose 6-phosphate; D-Ribulose 1,5-bisphosphate; 6-Phospho-2-dehydro-D-gluconate; D-Glucono-1,5-lactone 6-phosphate; Deoxyribose; Sedoheptulose; 2-Amino-2-deoxy-D-gluconate; 2-Dehydro-3-deoxy-6-phospho-D-gluconate; Sedoheptulose 7-phosphate; D-arabino-Hex-3-ulose 6-phosphate; 2-Keto-D-gluconic acid; D-Glucosaminate-6-phosphate

The pathway described above: Pentose phosphate pathway - Paenibacillus mucilaginosus 3016
KEGG pathway pmq00030
Class: Metabolism > Carbohydrate metabolism

The pentose phosphate pathway is a process of glucose turnover that produces NADPH as reducing equivalents and pentoses as essential parts of nucleotides. There are two different phases in the pathway. One is irreversible oxidative phase in which glucose-6P is converted to ribulose-5P by oxidative decarboxylation, and NADPH is generated. The other is reversible non-oxidative phase in which phosphorylated sugars are interconverted to generate xylulose-5P, ribulose-5P, and ribose-5P. Phosphoribosyl pyrophosphate (PRPP) formed from ribose-5P is an activated compound used in the biosynthesis of histidine and purine/pyrimidine nucleotides. This pathway map also shows the Entner-Doudoroff pathway where 6-P-gluconate is dehydrated and then cleaved into pyruvate and glyceraldehyde-3P.

## Modules complete in this genome
  Formaldehyde assimilation, ribulose monophosphate pathway (M00345)
  Pentose phosphate pathway (Pentose phosphate cycle) (M00004)
  PRPP biosynthesis, ribose-5P => PRPP (M00005)
  Pentose phosphate pathway, oxidative phase, glucose-6P => ribulose-5P (M00006)
  Pentose phosphate pathway, non-oxidative phase, fructose-6P => ribose-5P (M00007)
  Pentose phosphate pathway, archaea, fructose-6P => ribose-5P (M00580)

## Related pathways
  Glycolysis / Gluconeogenesis; Pentose and glucuronate interconversions; Galactose metabolism; Purine metabolism; Pyrimidine metabolism; Histidine metabolism; Glyoxylate and dicarboxylate metabolism; Vitamin B6 metabolism
